# Cardiolipin Biosynthesis CL(i-14:0/17:0/19:0/i-22:0) (SMP0317498)

Organism: Mus musculus
Category: Metabolite Pathway / Metabolic

## Description
Cardiolipin (CL) is an important component of the inner mitochondrial membrane where it constitutes about 20% of the total lipid composition. It is essential for the optimal function of numerous enzymes that are involved in mitochondrial energy metabolism (Wikipedia). Cardiolipin biosynthesis occurs mainly in the mitochondria, but there also exists an alternative synthesis route for CDP-diacylglycerol that takes place in the endoplasmic reticulum. This second route may supplement this pathway. All membrane-localized enzymes are coloured dark green in the image. First, dihydroxyacetone phosphate (or glycerone phosphate) from glycolysis is used by the cytosolic enzyme glycerol-3-phosphate dehydrogenase [NAD(+)] to synthesize sn-glycerol 3-phosphate. Second, the mitochondrial outer membrane enzyme glycerol-3-phosphate acyltransferase esterifies an acyl-group to the sn-1 position of sn-glycerol 3-phosphate to form 1-acyl-sn-glycerol 3-phosphate (lysophosphatidic acid or LPA). Third, the enzyme 1-acyl-sn-glycerol-3-phosphate acyltransferase converts LPA into phosphatidic acid (PA or 1,2-diacyl-sn-glycerol 3-phosphate) by esterifying an acyl-group to the sn-2 position of the glycerol backbone. PA is then transferred to the inner mitochondrial membrane to continue cardiolipin synthesis. Fourth, magnesium-dependent phosphatidate cytidylyltransferase catalyzes the conversion of PA into CDP-diacylglycerol. Fifth, CDP-diacylglycerol--glycerol-3-phosphate 3-phosphatidyltransferase synthesizes phosphatidylglycerophosphate (PGP). Sixth, phosphatidylglycerophosphatase and protein-tyrosine phosphatase dephosphorylates PGP to form phosphatidylglycerol (PG). Last, cardiolipin synthase catalyzes the synthesis of cardiolipin by transferring a phosphatidyl group from a second CDP-diacylglycerol to PG. It requires a divalent metal cation cofactor.

## Proteins
Glycerol-3-phosphate dehydrogenase [NAD(+)], cytoplasmic (Gpd1, P13707); Glycerol-3-phosphate dehydrogenase [NAD(+)], cytoplasmic (Gpd1, Q5DTS5); 1-Acyl-sn-glycerol-3-phosphate acyltransferase epsilon (Agpat5, Q9D1E8); 1-acyl-sn-glycerol-3-phosphate acyltransferase epsilon (Agpat5, Q8CGN6); Phosphatidate cytidylyltransferase 2 (Cds2, Q99L43); Phosphatidate cytidylyltransferase 2 (Cds2, Q6NSU1); CDP-diacylglycerol--glycerol-3-phosphate 3-phosphatidyltransferase, mitochondrial (Pgs1, Q8BHF7); CDP-diacylglycerol--glycerol-3-phosphate 3-phosphatidyltransferase, mitochondrial (Pgs1, Q8R4R7); Phosphatidylglycerophosphatase and protein-tyrosine phosphatase 1 (Ptpmt1, Q66GT5); Phosphatidylglycerophosphatase and protein-tyrosine phosphatase 1 (Ptpmt1, Q9D622); Glycerol-3-phosphate acyltransferase; Cardiolipin synthase

## Genes in the diagram
Gpam, Crls1

## Metabolites
Coenzyme A; Cytidine monophosphate; Cytidine triphosphate; Dihydroxyacetone phosphate; Glycerol 3-phosphate; Heptadecanoyl-CoA; Hydrogen Ion; Isotetradecanoyl-CoA; LysoPA(i-14:0/0:0); NAD; NADH; PG(16:0/16:0); Phosphate; Pyrophosphate; Water

## Reactions among these elements
1. Dihydroxyacetone phosphate + NADH => Glycerol 3-phosphate + NAD; catalysed by Glycerol-3-phosphate dehydrogenase [NAD(+)], cytoplasmic (Gpd1)
2. Isotetradecanoyl-CoA + Glycerol 3-phosphate => Coenzyme A + LysoPA(i-14:0/0:0); catalysed by Glycerol-3-phosphate acyltransferase

## References
PMID 3027100, PMID 3755721, PMID 3015943, PMID 1721057, PMID 16682971, PMID 16141072